A KEGG organism pathway
Organism: Chlamydia psittaci Mat116 (Prokaryotes > Bacteria > Chlamydiota > Chlamydia)
Genes are placed on KEGG's reference pathway by orthology. The organism may not use every step.

Genes:
* rplA (AO9_03560): large subunit ribosomal protein L1 [K02863]
* rplJ (AO9_03555): large subunit ribosomal protein L10 [K02864]
* rplN (AO9_00540): large subunit ribosomal protein L14 [K02874]
* rplO (AO9_00575): large subunit ribosomal protein L15 [K02876]
* rplP (AO9_00525): large subunit ribosomal protein L16 [K02878]
* rplQ (AO9_00600): large subunit ribosomal protein L17 [K02879]
* rplR (AO9_00565): large subunit ribosomal protein L18 [K02881]
* rplB (AO9_00505): large subunit ribosomal protein L2 [K02886]
* rplT (AO9_03955): large subunit ribosomal protein L20 [K02887]
* rplU (AO9_01060): large subunit ribosomal protein L21 [K02888]
* rplV (AO9_00515): large subunit ribosomal protein L22 [K02890]
* rplW (AO9_00500): large subunit ribosomal protein L23 [K02892]
* rplX (AO9_00545): large subunit ribosomal protein L24 [K02895]
* AO9_04225: large subunit ribosomal protein L25 [K02897]
* rpmA (AO9_01065): large subunit ribosomal protein L27 [K02899]
* rpmB (AO9_02390): large subunit ribosomal protein L28 [K02902]
* AO9_00530: large subunit ribosomal protein L29 [K02904]
* rplC (AO9_00490): large subunit ribosomal protein L3 [K02906]
* rpmE2 (AO9_03380): large subunit ribosomal protein L31 [K02909]
* rpmF (AO9_04160): large subunit ribosomal protein L32 [K02911]
* rpmG (AO9_02755): large subunit ribosomal protein L33 [K02913]
* rpmI (AO9_03960): large subunit ribosomal protein L35 [K02916]
* rpmJ (AO9_04300): large subunit ribosomal protein L36 [K02919]
* rplD (AO9_00495): large subunit ribosomal protein L4 [K02926]
* rplE (AO9_00550): large subunit ribosomal protein L5 [K02931]
* rplF (AO9_00560): 50S ribosomal protein L6 [K02933]
* AO9_03550: large subunit ribosomal protein L7/L12 [K02935]
* rplI (AO9_04205): large subunit ribosomal protein L9 [K02939]
* rpsA (AO9_02450): small subunit ribosomal protein S1 [K02945]
* AO9_00590: small subunit ribosomal protein S11 [K02948]
* rpsL (AO9_01025): small subunit ribosomal protein S12 [K02950]
* rpsM (AO9_00585): small subunit ribosomal protein S13 [K02952]
* rpsN (AO9_04295): small subunit ribosomal protein S14 [K02954]
* AO9_03915: small subunit ribosomal protein S15 [K02956]
* rpsP (AO9_03360): small subunit ribosomal protein S16 [K02959]
* rpsQ (AO9_00535): small subunit ribosomal protein S17 [K02961]
* rpsR (AO9_04210): small subunit ribosomal protein S18 [K02963]
* rpsS (AO9_00510): small subunit ribosomal protein S19 [K02965]
* rpsB (AO9_00230): small subunit ribosomal protein S2 [K02967]
* rpsU (AO9_01710): small subunit ribosomal protein S21 [K02970]
* rpsC (AO9_00520): small subunit ribosomal protein S3 [K02982]
* rpsD (AO9_00055): small subunit ribosomal protein S4 [K02986]
* rpsE (AO9_00570): small subunit ribosomal protein S5 [K02988]
* rpsF (AO9_04215): small subunit ribosomal protein S6 [K02990]
* AO9_01030: small subunit ribosomal protein S7 [K02992]
* rpsH (AO9_00555): small subunit ribosomal protein S8 [K02994]
* rpsI (AO9_02780): small subunit ribosomal protein S9 [K02996]

The pathway described above: Ribosome - Chlamydia psittaci Mat116
KEGG pathway cpsa03010
Class: Genetic Information Processing > Translation
